Cardiolipin Biosynthesis CL(i-13:0/a-17:0/i-16:0/a-15:0)[rac] (SMP0421095)

Organism: Mus musculus
Category: Metabolite Pathway / Metabolic

Description:
Cardiolipin (CL) is an important component of the inner mitochondrial membrane where it constitutes about 20% of the total lipid composition. It is essential for the optimal function of numerous enzymes that are involved in mitochondrial energy metabolism (Wikipedia). Cardiolipin biosynthesis occurs mainly in the mitochondria, but there also exists an alternative synthesis route for CDP-diacylglycerol that takes place in the endoplasmic reticulum. This second route may supplement this pathway. All membrane-localized enzymes are coloured dark green in the image. First, dihydroxyacetone phosphate (or glycerone phosphate) from glycolysis is used by the cytosolic enzyme glycerol-3-phosphate dehydrogenase [NAD(+)] to synthesize sn-glycerol 3-phosphate. Second, the mitochondrial outer membrane enzyme glycerol-3-phosphate acyltransferase esterifies an acyl-group to the sn-1 position of sn-glycerol 3-phosphate to form 1-acyl-sn-glycerol 3-phosphate (lysophosphatidic acid or LPA). Third, the enzyme 1-acyl-sn-glycerol-3-phosphate acyltransferase converts LPA into phosphatidic acid (PA or 1,2-diacyl-sn-glycerol 3-phosphate) by esterifying an acyl-group to the sn-2 position of the glycerol backbone. PA is then transferred to the inner mitochondrial membrane to continue cardiolipin synthesis. Fourth, magnesium-dependent phosphatidate cytidylyltransferase catalyzes the conversion of PA into CDP-diacylglycerol. Fifth, CDP-diacylglycerol--glycerol-3-phosphate 3-phosphatidyltransferase synthesizes phosphatidylglycerophosphate (PGP). Sixth, phosphatidylglycerophosphatase and protein-tyrosine phosphatase dephosphorylates PGP to form phosphatidylglycerol (PG). Last, cardiolipin synthase catalyzes the synthesis of cardiolipin by transferring a phosphatidyl group from a second CDP-diacylglycerol to PG. It requires a divalent metal cation cofactor.

References:
PMID 3027100, PMID 3755721, PMID 3015943, PMID 1721057, PMID 16682971, PMID 16141072